Selenocompound metabolism in Fusobacterium periodonticum
Subsystem of 860.19 (emmamglass/PATHGENN), a genome-scale metabolic model of Fusobacterium periodonticum. It holds 7 reactions and 15 genes.
The model file names no subsystems; reactions are grouped by the subsystem or pathway that their identifiers have in BiGG, VMH, KEGG or MetaCyc, so a group may be only a fragment of its pathway.
The model names genes by KEGG entries, such as nmv:NITMOv2_0338. These are probably homologs, not this organism's own genes.

1. ATP:selenate adenylyltransferase (rxn23129_c), EC 2.7.7.4
   Selenate + ATP ⇌ PPi + Adenylylselenate  (cytosol)
   Genes: nmv:NITMOv2_0338 or coz:A3Q34_09595 or pmob:HG718_01310 or azm:DM194_02820 or ctyk:CTK_C12920 or ipo:Ilyop_2848

2. O-phosphorylhomoserine phosphate-lyase (adding selenocysteine) (rxn31264_c), EC 2.5.1.48
   Selenocysteine + O-Phosphorylhomoserine ⇌ Phosphate + Selenocystathionine  (cytosol)
   Genes: fpei:C4N17_00725

3. Selenocystathionine L-homocysteine-lyase (deaminating) (rxn03379_c), EC 4.4.1.8
   Selenocystathionine + H2O ⇌ Selenohomocysteine + NH3 + Pyruvate  (cytosol)
   Genes: fpei:C4N17_04940

4. 5-methyltetrahydropteroyltri-L-glutamate:L-selenohomocysteine Se-methyltransferase (rxn16206_c), EC 2.1.1.13, 2.1.1.14
   5-Methyltetrahydropteroyltri-L-glutamate + Selenohomocysteine ⇌ Tetrahydropteroyltri-L-glutamate + Selenomethionine  (cytosol)
   Genes: daa:AKL17_2636 or fpei:C4N17_03455

5. Selenomethionine methanethiol-lyase (deaminating) (rxn03263_c), EC 4.4.1.1, 4.4.1.11
   Selenomethionine + H2O ⇌ Methaneselenol + NH3 + 2-Oxobutyrate  (cytosol)
   Genes: cbi:CLJ_B0032 or fpei:C4N17_01885

6. methaneselenol:NADP+ oxidoreductase (rxn16213_c), EC 1.8.1.9
   Methylselenic acid + 2 NADPH + 3 H+ ⇌ 2 H2O + 2 NADP + Methaneselenol  (cytosol)
   Genes: fpei:C4N17_02565 or fpei:C4N17_09300 or tsm:ASU32_13775

7. Hydrogen selenide:NADP+ oxidoreductase (rxn32752_c), EC 1.8.1.-, 1.8.1.9
   Selenite + 3 NADPH + 4 H+ ⇌ Selenide + 3 H2O + 3 NADP  (cytosol)
   Genes: fpei:C4N17_02565 or fpei:C4N17_09300 or tsm:ASU32_13775

Genes: fpei:C4N17_04940, nmv:NITMOv2_0338, coz:A3Q34_09595, pmob:HG718_01310, azm:DM194_02820, ctyk:CTK_C12920, ipo:Ilyop_2848, fpei:C4N17_00725, cbi:CLJ_B0032, fpei:C4N17_01885, daa:AKL17_2636, fpei:C4N17_03455, fpei:C4N17_02565, fpei:C4N17_09300, tsm:ASU32_13775